Aminobenzoate degradation in Lacticaseibacillus rhamnosus GG
Subsystem of 568703.30 (emmamglass/ProbioticsAndWomensHealth), a genome-scale metabolic model of Lacticaseibacillus rhamnosus GG. It holds 7 reactions and 11 genes.
The model file names no subsystems; reactions are grouped by the subsystem or pathway that their identifiers have in BiGG, VMH, KEGG or MetaCyc, so a group may be only a fragment of its pathway.
Gene identifiers with a prefix, such as vei:Veis_0353, appear to be sequence matches in KEGG and can belong to other species.

1. Acylamide aminohydrolase (rxn03869_c), EC 3.5.1.4
   Benzamide + H2O => Benzoate + NH3  (cytosol)
   Genes: vei:Veis_0353 or lagg:B0E33_10030 or lrh:LGG_02292

2. 4-Nitrophenylphosphatase (rxn27618_c), EC 3.1.3.1, 3.1.3.2, 3.1.3.41
   4-Nitrophenyl phosphate + H2O <=> PNP + Phosphate  (cytosol)
   Genes: lrh:LGG_00806 or hli:HLI_17305

3. rxn07541 (rxn07541_c), EC 1.7.1.-
   o-Nitrobenzoate + 2 NADPH + 2 H+ <=> o-Hydroxylaminobenzoate + H2O + 2 NADP  (cytosol)
   Genes: ag:BAF56676

4. Benzoyl phosphate phosphohydrolase (rxn01034_c), EC 3.6.1.7
   Benzoyl phosphate + H2O => Phosphate + H+ + Benzoate  (cytosol)
   Genes: lrh:LGG_01723

5. vanillin:NAD oxidoreductase (rxn03969_c), EC 1.2.1.67
   Vanillin + H2O + NAD <=> Vanillate + NADH + 2 H+  (cytosol)
   Genes: pstg:E8M01_18255 or phr:C6569_00880

6. (S)-2-Hydroxy-2-Phenylacetate:Acceptor 2-Oxidoreductase (rxn07479_c), EC 1.1.99.31
   (S)-Mandelate + FMN <=> FMNH2 + Benzoylformate  (cytosol)
   Genes: bhm:D558_0941

7. 4-Hydroxybenzoate Carboxy-Lyase (Phenol-Forming) (rxn00921_c), EC 4.1.1.61
   4-Hydroxybenzoate + H+ => Phenol + CO2  (cytosol)
   Genes: sle:sle_04270